One subsystem of output_orthofinder_from_LF82 (PaulineGHG/aucomana), a genome-scale metabolic model of an organism or community that the file does not name: 5 reactions and 5 genes.

1. aconitate hydratase 2
   (2R,3S)-2-methylisocitrate <=> cis-2-methylaconitate + H2O  (cytosol)
   Genes: UTI89_C0131

2. 2-methylcitrate dehydratase
   (2S,3S)-2-methylcitrate <=> cis-2-methylaconitate + H2O  (cytosol)
   Genes: UTI89_C0365

3. Methylisocitrate lyase
   (2R,3S)-2-methylisocitrate <=> succinate + pyruvate  (cytosol)
   Genes: UTI89_C0363

4. Propionate--CoA ligase
   CoA + propanoate + ATP => propanoyl-CoA + diphosphate + AMP  (cytosol)
   Genes: UTI89_C0366

5. 2-methylcitrate synthase
   propanoyl-CoA + H2O + oxaloacetate <=> (2S,3S)-2-methylcitrate + CoA + H+  (cytosol)
   Genes: UTI89_C0364

Subsystem: 2-methylcitrate cycle I